Cardiolipin Biosynthesis CL(14:1(9Z)/14:1(9Z)/20:1(11Z)/24:1(11Z)) (SMP0009837, PW010695)

Organism: Saccharomyces cerevisiae
Category: Metabolite Pathway / Metabolic

Reactions and transport:
1. Hydrogen Ion + Glycerone phosphate + NADPH => NADP + Glycerol 3-phosphate
2. (2E)-Hexadecenoyl-CoA + Glycerol 3-phosphate => Coenzyme A + 1-palmitoylglycerol 3-phosphate; catalyst: Glycerol-3-phosphate O-acyltransferase (GPT2, SCT1)
3. Palmityl-CoA + 1-palmitoylglycerol 3-phosphate => Coenzyme A + PA(14:1(9Z)/14:1(9Z)); catalyst: oleoyl-CoA: lysophosphatidate acyltransferase (LOA1, ALE1, TGL4, SLC1, TGL5)
4. Transport: PA(14:1(9Z)/14:1(9Z)) [Mitochondrial Outer Membrane] => PA(14:1(9Z)/14:1(9Z)) [Inner Membrane]; transporter: Ups1/Mdm35p heterodimer (UPS1, MDM35)
5. Transport: PA(14:1(9Z)/14:1(9Z)) [Endoplasmic Reticulum] => PA(14:1(9Z)/14:1(9Z)) [Mitochondrial Outer Membrane]; transporter: ERMES COMPLEX (MMM1, MDM12, MDM10, MDM34)
6. Cytidine triphosphate + Hydrogen Ion + PA(14:1(9Z)/14:1(9Z)) => CDP-DG(14:1(9Z)/14:1(9Z)) + Pyrophosphate; catalyst: Phosphatidate cytidylyltransferase (CDS1, TAM41); EC 2.7.7.41
7. CDP-DG(14:1(9Z)/14:1(9Z)) + Glycerol 3-phosphate => Cytidine monophosphate + PGP(16:0/16:0) + Hydrogen Ion; catalyst: CDP-diacylglycerol--glycerol-3-phosphate 3-phosphatidyltransferase (PGS1); EC 2.7.8.5
8. Water + PGP(16:0/16:0) => PG(16:0/16:0) + Phosphate; catalyst: Phosphatidylglycerophosphatase GEP4, mitochondrial (GEP4); EC 3.1.3.27
9. PG(16:0/16:0) + CDP-DG(20:1(11Z)/24:1(11Z)) => Cytidine monophosphate + CL(14:1(9Z)/14:1(9Z)/20:1(11Z)/24:1(11Z)) + Hydrogen Ion; catalyst: Cardiolipin synthase (CMP-forming) (CRD1); EC 2.7.8.41
10. CL(14:1(9Z)/14:1(9Z)/20:1(11Z)/24:1(11Z)) => CL(14:1(9Z)/14:1(9Z)/20:1(11Z)/24:1(11Z)) (the change is not specified)
11. CL(14:1(9Z)/14:1(9Z)/20:1(11Z)/24:1(11Z)) => 1-MLCL(0:0/16:0/16:0/16:0); catalyst: lipase Cldp1 (CENPK1137D_3078)
12. 1-MLCL(0:0/16:0/16:0/16:0) => 2-MLCL(16:0/16:0/16:0/0:0)
13. 2-MLCL(16:0/16:0/16:0/0:0) => 2-MLCL(16:0/16:0/16:0/0:0) (the change is not specified)
14. 2-MLCL(16:0/16:0/16:0/0:0) => CL(14:1(9Z)/14:1(9Z)/20:1(11Z)/24:1(11Z)); catalyst: transacylase Taz1p (CENPK1137D_1833)

Proteins:
Glycerol-3-phosphate O-acyltransferase 2 (GPT2, P36148); Glycerol-3-phosphate O-acyltransferase 1 (SCT1, P32784); acyl-CoA:lyso-phospholipid acyltransferase (ALE1, Q08548); Probable 1-acyl-sn-glycerol-3-phosphate acyltransferase (SLC1, P33333); Lipase 4 (TGL4, P36165); Lysophosphatidic acid:oleoyl-CoA acyltransferase 1 (LOA1, Q06508); Lipase 5 (TGL5, Q12043); CDP-diacylglycerol--glycerol-3-phosphate 3-phosphatidyltransferase (PGS1, P25578); Phosphatidate cytidylyltransferase, mitochondrial (TAM41, P53230); Phosphatidylglycerophosphatase GEP4, mitochondrial (GEP4, P38812); Protein UPS1, mitochondrial (UPS1, Q05776); Mitochondrial distribution and morphology protein 34 (MDM34, P53083); Phosphatidate cytidylyltransferase (CDS1, P38221); Mitochondrial distribution and morphology protein 35 (MDM35, O60200); Maintenance of mitochondrial morphology protein 1 (MMM1, P41800); Mitochondrial distribution and morphology protein 10 (MDM10, P18409); Mitochondrial distribution and morphology protein 12 (MDM12, Q92328); Cardiolipin synthase (CMP-forming) (CRD1, Q07560); lipase Cldp1 (CENPK1137D_3078, N1P9W4); transacylase Taz1p (CENPK1137D_1833, N1NWI7)

Metabolites:
(2E)-Hexadecenoyl-CoA; 1-MLCL(0:0/16:0/16:0/16:0); 1-palmitoylglycerol 3-phosphate; 2-MLCL(16:0/16:0/16:0/0:0); CDP-DG(14:1(9Z)/14:1(9Z)); CDP-DG(20:1(11Z)/24:1(11Z)); CL(14:1(9Z)/14:1(9Z)/20:1(11Z)/24:1(11Z)); Coenzyme A; Cytidine monophosphate; Cytidine triphosphate; Glycerol 3-phosphate; Glycerone phosphate; Hydrogen Ion; NADP; NADPH; PA(14:1(9Z)/14:1(9Z)); PG(16:0/16:0); PGP(16:0/16:0); Palmityl-CoA; Phosphate; Pyrophosphate; Water

Summary:
The biosynthesis of cardiolipin (CL) begins in the endoplasmic reticulum. Glycerone phosphate interacts with an NADPH resulting in the release of NADP and glycerol 3-phosphate. Glycerol 3-phosphate reacts with glycerol-3-phosphate O-acyltransferase resulting in the release of 1-acyl-sn-glycerol 3-phosphate (lysophosphatidic acid or LysoPA). The resulting compound reacts with an acyl-CoA via lysophosphatidate acyltransferase, resulting in the release of a phosphatidic acid (PA or 1,2-diacyl-sn-glycerol 3-phosphate). Phosphatidic acid is transported to the mitochondrial outer membrane. Once in, it gets transported into the mitochondrial inner membrane. The phosphatidic acid reacts with cytidine triphosphate through a phosphatidate cytidyltransferase resulting in the release of a CDP-diacylglycerol (CDP-DG). The resulting compound reacts with a glycerol 3-phosphate through a CDP-diacylglycerol-glycerol-3-phosphate 3-phosphatidyltransferase resulting in the release of cytidine monophosphate and phosphatidylglycerophosphate (PGP). PGP reacts with phosphatidylglycerophosphatase GEP4 resulting in the release of phosphatidylglycerol (PG). PG reacts with a CDP-DG through a cardiolipin synthase resulting in the release of CL and cytidine monophosphate. Cardiolipin remodelling begins with the removal of an acyl chain to form 1-monolysocardiolipin (1-MLCL) via the lipase Cld1p. This is followed by the enzyme Taz1p transferring an acyl chain from a phospholipid (e.g. phosphatidylcholine) to reform cardiolipin.

References:
PMID 8196651, PMID 7961476, PMID 15210723, PMID 7476212, PMID 8789261, PMID 9169874, PMID 11544256, PMID 8196765, PMID 24374639, PMID 7608137, PMID 1332308, PMID 8972579, PMID 8203164